AGORA 1.03 Parabacteroides sp. D13: genome-scale metabolic model of Parabacteroides sp. D13
AGORA reconstructs the metabolism of human gut microbes semi-automatically (Magnusdottir et al. 2017, PMID 27893703).

The model has 1224 reactions, 1076 metabolites and 808 genes. Metabolites by compartment: cytosol 983, extracellular space 93.

Subsystems (reactions, genes):
- Glycerophospholipid metabolism: 183, 23
- Fatty acid synthesis: 117, 24
- Exchange/demand reaction: 104, 115
- Transport, extracellular: 89, 55
- Nucleotide interconversion: 67, 33
- Cell wall biosynthesis: 51, 33
- Vitamin B12 metabolism: 31, 17
- Folate metabolism: 29, 23
- Glycolysis/gluconeogenesis: 24, 36
- Starch and sucrose metabolism: 23, 19
- Valine, leucine, and isoleucine metabolism: 22, 13
- Glycine, serine, alanine, and threonine metabolism: 22, 25
- Arginine and proline metabolism: 20, 18
- Aminosugar metabolism: 18, 29
- Citric acid cycle: 18, 19
- Peptide metabolism: 18, 6
- Pentose phosphate pathway: 18, 23
- Biotin metabolism: 17, 12
- NAD metabolism: 16, 12
- Pyrimidine synthesis: 15, 19
- Vitamin B6 metabolism: 14, 8
- Pyruvate metabolism: 14, 22
- Histidine metabolism: 14, 14
- Purine catabolism: 13, 9
- Vitamin B2 metabolism: 13, 12
- Purine synthesis: 12, 11
- Methionine and cysteine metabolism: 12, 15
- Phenylalanine metabolism: 12, 11
- Fructose and mannose metabolism: 12, 17
- Reactions with no subsystem: 11, 17
- Lipopolysaccharide biosynthesis: 11, 12
- Pyrimidine catabolism: 11, 7
- Pentose and glucuronate interconversions: 10, 16
- CoA synthesis: 10, 9
- Alanine and aspartate metabolism: 10, 19
- Terpenoid backbone biosynthesis: 10, 8
- Glutamate metabolism: 10, 13
- Lysine metabolism: 9, 7
- Thiamine metabolism: 9, 6
- Ubiquinone and other terpenoid-quinone biosynthesis: 9, 8
- Tryptophan metabolism: 9, 8
- Glyoxylate and dicarboxylate metabolism: 8, 7
- Plant polysaccharide degradation: 7, 8
- Inositol phosphate metabolism: 5, 8
- Urea cycle: 5, 6
- Propanoate metabolism: 5, 9
- Heme synthesis: 4, 0
- Bile acid metabolism: 4, 1
- Tyrosine metabolism: 4, 2
- Unassigned: 4, 5
- Fatty acid oxidation: 3, 12
- Galactose metabolism: 3, 14
- Nucleotide salvage pathway: 3, 2
- Others: 3, 2
- ROS detoxification: 3, 8
- Butanoate metabolism: 2, 4
- Miscellaneous: 2, 1
- Nitrogen metabolism: 2, 4
- Cholesterol metabolism: 2, 2
- Nucleotide sugar metabolism: 2, 3
- tRNA Charging: 2, 1
- Tetrahydrobiopterin metabolism: 2, 2
- Sulfur metabolism: 2, 3
- Aminobenzoate degradation: 1, 4
- Tropane, piperidine and pyridine alkaloid biosynthesis: 1, 0
- Phosphonate and phosphinate metabolism: 1, 1
- Methane metabolism: 1, 0
- Glutathione metabolism: 1, 6
- beta-Alanine metabolism: 1, 1
- Benzoate degradation: 1, 1
- Squalene and cholesterol synthesis: 1, 1
- Aminophosphonate metabolism: 1, 1
- Lipoate metabolism: 1, 1

Biomass reaction biomass525: 0.0078094 acyl carrier protein + 0.092476 Peptidoglycan polymer (n subunits) + 0.50006 L-alanine + 0.0078094 S-Adenosyl-L-methionine + 0.28827 L-argininium(1+) + 0.23468 L-asparagine + 0.23468 L-aspartate(1-) + 40.1701 ATP + 0.0078094 calcium(2+) + 0.0078094 Chloride + 0.0078094 Coenzyme A + 0.0078094 Co2+ + 0.12988 CTP + 0.0078094 Cu2+ + 0.08898 L-cysteine + 0.011747 dATP + 0.011747 dCTP + 0.011747 dGTP + DNA replication + 0.011747 dTTP + 0.0078094 Flavin adenine dinucleotide oxidized + 0.0078094 Fe2+ + 0.0078094 Fe3+ + 0.25601 L-glutamine + 0.25601 L-glutamate(1-) + 0.5958 Glycine + 0.2091 GTP + 34.7965 Water + 0.092623 L-histidine + 0.28255 L-isoleucine + 0.0078094 potassium + 0.43866 L-leucine + 0.33355 L-lysinium(1+) + 0.14934 L-methionine + 0.0078094 magnesium + 0.0078094 Mn2+ + 0.0078094 Nicotinamide adenine dinucleotide + 0.0078094 Nicotinamide adenine dinucleotide phosphate + 0.18056 L-phenylalanine + 0.21543 L-proline + Protein biosynthesis + 0.0078094 Pyridoxal 5-phosphate + 0.0078094 Riboflavin + RNA transcription + 0.2097 L-serine + 0.0078094 sulfate + 0.24665 L-threonine + 0.055157 L-tryptophan + 0.13425 L-tyrosine + 0.092476 Undecaprenyl diphosphate + 0.14027 UTP + 0.4116 L-valine + 0.0078094 Zinc => 0.092476 Peptidoglycan polymer (n-1 subunits) + 40 ADP + 0.0078094 apoprotein + Produced biomass + 40 proton + 39.9922 hydrogenphosphate + 0.6024 Diphosphate